Benzoate degradation in Klebsiella pneumoniae 1191100241
Subsystem of AGORA2 Klebsiella pneumoniae 1191100241, a genome-scale metabolic model of Klebsiella pneumoniae 1191100241, version 2.01. It holds 17 reactions and 21 genes.
Reactions are grouped by the subsystem they have in other AGORA2 strains.

reaction | equation | compartment | EC | gene rule | PMID
25K5O2AI: 2-Oxo-2,5-dihydrofuran-5-acetate delta3-delat2-isomerase | Muconolactone ⇌ 5-Oxo-4,5-dihydrofuran-2-acetate | cytoplasm | 5.3.3.4 | ISC_RS0108855 | -
OXOAEL: 3-oxoadipate enol-lactone hydrolase | 5-Oxo-4,5-dihydrofuran-2-acetate + H2O → 3-Oxoadipate + H+ | cytoplasm | 3.1.1.24 | ISC_RS0107325 | -
2HMCOXT: 4-oxalocrotonate tautomerase | 2-Hydroxymuconate ⇌ 4-Oxalocrotonate | cytoplasm | 5.3.2.6 | ISC_RS0122770 | -
34DCCBR: protocatechuate 3,4-dioxygenase | Protocatechuate + O2 → 3-Carboxy-cis,cis-muconate + 2 H+ | cytoplasm | 1.13.11.3 | ISC_RS0110260 | -
BZ12DOX: benzoate 1,2-dioxygenase | benzoate + H+ + NADH + O2 → cis-1,2-dihydroxycyclohexa-3,5-diene-1-carboxylate + NAD+ | cytoplasm | 1.14.12.10 | ISC_RS0108840 or ISC_RS0108845 or WP_004151769.1 | -
BZDIOLDH: 1,2-dihydrodihydroxybenzoate dehydrogenase | cis-1,2-dihydroxycyclohexa-3,5-diene-1-carboxylate + NAD+ → Catechol + CO2 + H+ + NADH | cytoplasm | 1.3.1.25 | ISC_RS0108830 or WP_002893888.1 | -
CATDOX: catechol 1,2-dioxygenase | Catechol + O2 → cis,cis-Muconate + H+ | cytoplasm | 1.13.11.1 | ISC_RS0108850 or WP_004175986.1 or ISC_RS0108850 or WP_004175986.1 | -
MUCCYCI: muconate cycloisomerase | cis,cis-Muconate + H+ ⇌ mucolactone | cytoplasm | 5.5.1.1 | ISC_RS0108860 | -
BZ12DOXy: Benzoate 1,2-dioxygenase, NADP | benzoate + H+ + NADPH + O2 → cis-1,2-dihydroxycyclohexa-3,5-diene-1-carboxylate + NADP+ | cytoplasm | 1.14.12.10 | ISC_RS0108840 or ISC_RS0108845 or WP_004151769.1 | -
BZDOG: benzoate 1,2-dioxygenase | H+ + NADH + O2 + Toluate → cis-1,2-Dihydroxy-4-methylcyclohexa-3,5-diene-1-carboxylate + NAD+ | cytoplasm | - | ISC_RS0124240 | -
BZLFCL: benzoylformate carboxy-lyase | Benzoylformate + H+ ⇌ Benzaldehyde + CO2 | cytoplasm | - | ISC_RS0124250 | -
BZOR: benzoate,NADH:oxygen oxidoreductase (1,2-hydroxylating) | benzoate + H+ + NADH + O2 → 1,2-Dihydroxycyclohexa-3,5-diene-1-carboxylate + NAD+ | cytoplasm | - | WP_004151769.1 | -
BZT12DOG: benzoate 1,2-dioxygenase | H+ + m-toluate + NADH + O2 → 1,6-Dihydroxy-5-methylcyclohexa-2,4-dienecarboxylate + NAD+ | cytoplasm | - | ISC_RS0124240 | -
CMLDC: 4-carboxymuconolactone decarboxylase | 2-Carboxy-2,5-dihydro-5-oxofuran-2-acetate + H+ → 5-Oxo-4,5-dihydrofuran-2-acetate + CO2 | cytoplasm | 4.1.1.44 | ISC_RS0107330 or ISC_RS0126790 or ISC_RS0100045 or ISC_RS0115350 or WP_002882947.1 or WP_002916291.1 or WP_004143067.1 | -
CTCHLOOR: catechol:oxygen 1,2-oxidoreductase | 3-Chlorocatechol + O2 ⇌ 2-Chloro-cis,cis-muconate + 2 H+ | cytoplasm | - | ISC_RS0108850 or WP_004175986.1 | -
CTCHLOR: catechol:oxygen 1,2-oxidoreductase | O2 + 3,4,6-Trichlorocatechol ⇌ 2 H+ + 2,3,5-Trichloro-cis,cis-muconate | cytoplasm | - | WP_004175986.1 or ISC_RS0108850 | -
CTCLDO: catechol 1,2-dioxygenase | 4-Chlorocatechol + O2 ⇌ 3-Chloro-cis,cis-muconate + 2 H+ | cytoplasm | - | WP_004175986.1 or ISC_RS0108850 | -